# Degradation of aromatic compounds - Rheinheimera sp. D18
KEGG pathway rhh01220
Organism: Rheinheimera sp. D18 (Prokaryotes > Bacteria > other Gammaproteobacteria > Rheinheimera)
The steps and any description are KEGG's general ones. This genome's genes are matched to them by orthology.
Class: Pathway map

Reactions:
- Phenol => 4-Hydroxybenzoate. 4-Hydroxybenzoate <=> Phenol + CO2 (R01238, EC 4.1.1.61). Catalysed by flavin prenyltransferase: E0Z06_11555.
- 1-Hydroxymethylnaphthalene => 1-Naphthaldehyde. 1-Hydroxymethylnaphthalene + NAD+ <=> 1-Naphthaldehyde + NADH + H+ (R06917, EC 1.1.1.1). Catalysed by S-(hydroxymethyl)glutathione dehydrogenase / alcohol dehydrogenase: E0Z06_06450.
- (2-Naphthyl)methanol => 2-Naphthaldehyde. (2-Naphthyl)methanol + NAD+ <=> 2-Naphthaldehyde + NADH + H+ (R06927, EC 1.1.1.1). Catalysed by S-(hydroxymethyl)glutathione dehydrogenase / alcohol dehydrogenase: E0Z06_06450.
